Carbon fixation in photosynthetic organisms in Actinomyces oris
Subsystem of 544580.0 (lanl/friendlyNets), a genome-scale metabolic model of Actinomyces oris. It holds 3 reactions and 2 genes.
The model file names no subsystems; reactions are grouped by the subsystem or pathway that their identifiers have in BiGG, VMH, KEGG or MetaCyc, so a group may be only a fragment of its pathway.

1. Sedoheptulose 1,7-bisphosphate D-glyceraldehyde-3-phosphate-lyase (rxn01334_c0), EC 4.1.2.-, 4.1.2.13
   Sedoheptulose 1,7-bisphosphate <-> D-Erythrose4-phosphate + Glycerone-phosphate  (cytosol)
   Genes: WP_060956829.1

2. D-Fructose 6-phosphate:D-glyceraldehyde-3-phosphate glycolaldehyde transferase (rxn00785_c0), EC 2.2.1.1
   D-fructose-6-phosphate + Glyceraldehyde3-phosphate <-> D-Xylulose5-phosphate + D-Erythrose4-phosphate  (cytosol)
   Genes: WP_060956692.1

3. D-fructose-6-phosphate D-erythrose-4-phosphate-lyase (adding phosphate, acetyl-phosphate-forming) (rxn15060_c0), EC 4.1.2.22
   Phosphate + 6-O-phosphonato-beta-D-fructofuranose -> H2O + Acetylphosphate + D-Erythrose4-phosphate  (cytosol)

Genes: WP_060956829.1, WP_060956692.1